One subsystem of filtered-Reactions.tbl (DriesClose/Validation-PaRMMoSaHN), a genome-scale metabolic model of an organism or community that the file does not name: 7 reactions and 5 genes.

1. ATP:L-aspartate 4-phosphotransferase, EC 2.7.2.4
   ATP + L-Aspartate <-> ADP + 4-Phospho-L-aspartate  (cytosol)
   Genes: KDHFCO_09420

2. L-Aspartate-4-semialdehyde:NADP+ oxidoreductase (phosphorylating), EC 1.2.1.11
   Phosphate + NADP + L-Aspartate4-semialdehyde <-> H+ + NADPH + 4-Phospho-L-aspartate  (cytosol)
   Genes: KDHFCO_04565

3. L-Homoserine:NAD+ oxidoreductase, EC 1.1.1.3
   H+ + NADH + L-Aspartate4-semialdehyde -> NAD + L-Homoserine  (cytosol)
   Genes: KDHFCO_06985

4. ATP:L-homoserine O-phosphotransferase, EC 2.7.1.39
   ATP + L-Homoserine -> H+ + ADP + O-Phospho-L-homoserine  (cytosol)
   Genes: KDHFCO_06980

5. O-phospho-L-homoserine phosphate-lyase (adding water;L-threonine-forming), EC 4.2.3.1
   H2O + O-Phospho-L-homoserine <-> Phosphate + L-Threonine  (cytosol)
   Genes: KDHFCO_12380

6. L-Homoserine:NADP+ oxidoreductase, EC 1.1.1.3
   H+ + NADPH + L-Aspartate4-semialdehyde -> NADP + L-Homoserine  (cytosol)
   Genes: KDHFCO_06985

7. O-Phospho-4-hydroxy-L-threonine phospho-lyase (adding water), EC 4.2.3.1
   H2O + 4-(Phosphonooxy)-threonine <-> Phosphate + 4-Hydroxy-L-threonine  (cytosol)
   Genes: KDHFCO_12380

Subsystem: THRBIOSYN-GS